One subsystem of Mus musculus (SchroederLabWSU/ecMMU1868-TPS), a genome-scale metabolic model of Mus musculus: 6163 reactions and 291 genes (part 31 of 36).

5239. Transport of L-Oleoylcarnitine
   L-Oleoylcarnitine [extracellular] => L-Oleoylcarnitine [cytoplasm]

5240. Transport of L-Oleoylcarnitine (reversible)
   L-Oleoylcarnitine [cytoplasm] => L-Oleoylcarnitine [extracellular]

5241. Xenobiotic transport
   Omeprazole [extracellular] => Omeprazole [cytoplasm]

5242. Xenobiotic transport (reversible)
   Omeprazole [cytoplasm] => Omeprazole [extracellular]

5243. Xenobiotic transport
   Naphthalene Epoxide [extracellular] => Naphthalene Epoxide [cytoplasm]

5244. Xenobiotic transport (reversible)
   Naphthalene Epoxide [cytoplasm] => Naphthalene Epoxide [extracellular]

5245. Transport of Orotidylic Acid
   Orotidine 5'-Phosphate [extracellular] => Orotidine 5'-Phosphate [cytoplasm]

5246. Transport of Orotidylic Acid (reversible)
   Orotidine 5'-Phosphate [cytoplasm] => Orotidine 5'-Phosphate [extracellular]

5247. Transport of 1-Alkyl 2-Acteylglycerol 3-Phosphocholine
   ATP [cytoplasm] + H2O [cytoplasm] + 1-Alkyl 2-Acteylglycerol 3-Phosphocholine [cytoplasm] + 0.446847 prot_Q3TN75 [cytoplasm] => ADP [cytoplasm] + H+ [cytoplasm] + 1-Alkyl 2-Acteylglycerol 3-Phosphocholine [extracellular] + Orthophosphate [cytoplasm]
   Genes: Abcb4

5248. 1-Alkyl 2-Acteylglycerol 3-Phosphocholine Transport, Vescicular
   1-Alkyl 2-Acteylglycerol 3-Phosphocholine [extracellular] => 1-Alkyl 2-Acteylglycerol 3-Phosphocholine [cytoplasm]

5249. Transport of 1-Alkyl 2-Acteylglycerol 3-Phosphocholine
   ATP [cytoplasm] + H2O [cytoplasm] + 1-Alkyl 2-Acteylglycerol 3-Phosphocholine [cytoplasm] + 4.98752 prot_Q8BPY1 [cytoplasm] => ADP [cytoplasm] + H+ [cytoplasm] + 1-Alkyl 2-Acteylglycerol 3-Phosphocholine [extracellular] + Orthophosphate [cytoplasm]
   Genes: Abca1

5250. Transport of 1-Alkyl 2-Acteylglycerol 3-Phosphocholine
   ATP [cytoplasm] + H2O [cytoplasm] + 1-Alkyl 2-Acteylglycerol 3-Phosphocholine [cytoplasm] + 0.215433 prot_A0A494B9Z8 [cytoplasm] => ADP [cytoplasm] + H+ [cytoplasm] + 1-Alkyl 2-Acteylglycerol 3-Phosphocholine [extracellular] + Orthophosphate [cytoplasm]
   Genes: Atp8b1

5251. Transport of 1-Alkyl 2-Acteylglycerol 3-Phosphocholine
   ATP [cytoplasm] + H2O [cytoplasm] + 1-Alkyl 2-Acteylglycerol 3-Phosphocholine [cytoplasm] + 0.426654 prot_E9Q114 [cytoplasm] => ADP [cytoplasm] + H+ [cytoplasm] + 1-Alkyl 2-Acteylglycerol 3-Phosphocholine [extracellular] + Orthophosphate [cytoplasm]
   Genes: Atp8b2

5252. Transport of 1-Alkyl 2-Acteylglycerol 3-Phosphocholine
   ATP [cytoplasm] + H2O [cytoplasm] + 1-Alkyl 2-Acteylglycerol 3-Phosphocholine [cytoplasm] + 0.483709 prot_A0A140LHF0 [cytoplasm] => ADP [cytoplasm] + H+ [cytoplasm] + 1-Alkyl 2-Acteylglycerol 3-Phosphocholine [extracellular] + Orthophosphate [cytoplasm]
   Genes: Atp10a

5253. Transport of 1-Docosahexenoylglycerophosphocholine (Delta 4, 7, 10, 13, 16, 19), Sn1-Lpc (22:6)
   ATP [cytoplasm] + H2O [cytoplasm] + 1-Docosahexenoylglycerophosphocholine (Delta 4, 7, 10, 13, 16, 19), Sn1-Lpc (22:6) [cytoplasm] + 0.446847 prot_Q3TN75 [cytoplasm] => ADP [cytoplasm] + H+ [cytoplasm] + 1-Docosahexenoylglycerophosphocholine (Delta 4, 7, 10, 13, 16, 19), Sn1-Lpc (22:6) [extracellular] + Orthophosphate [cytoplasm]
   Genes: Abcb4

5254. Transport of 1-Docosahexenoylglycerophosphocholine (Delta 4, 7, 10, 13, 16, 19), Sn1-Lpc (22:6), Vescicular
   1-Docosahexenoylglycerophosphocholine (Delta 4, 7, 10, 13, 16, 19), Sn1-Lpc (22:6) [extracellular] => 1-Docosahexenoylglycerophosphocholine (Delta 4, 7, 10, 13, 16, 19), Sn1-Lpc (22:6) [cytoplasm]

5255. Transport of 1-Docosahexenoylglycerophosphocholine (Delta 4, 7, 10, 13, 16, 19), Sn1-Lpc (22:6)
   ATP [cytoplasm] + H2O [cytoplasm] + 1-Docosahexenoylglycerophosphocholine (Delta 4, 7, 10, 13, 16, 19), Sn1-Lpc (22:6) [cytoplasm] + 4.98752 prot_Q8BPY1 [cytoplasm] => ADP [cytoplasm] + H+ [cytoplasm] + 1-Docosahexenoylglycerophosphocholine (Delta 4, 7, 10, 13, 16, 19), Sn1-Lpc (22:6) [extracellular] + Orthophosphate [cytoplasm]
   Genes: Abca1

5256. Transport of 1-Docosahexenoylglycerophosphocholine (Delta 4, 7, 10, 13, 16, 19), Sn1-Lpc (22:6)
   ATP [cytoplasm] + H2O [cytoplasm] + 1-Docosahexenoylglycerophosphocholine (Delta 4, 7, 10, 13, 16, 19), Sn1-Lpc (22:6) [cytoplasm] + 0.215433 prot_A0A494B9Z8 [cytoplasm] => ADP [cytoplasm] + H+ [cytoplasm] + 1-Docosahexenoylglycerophosphocholine (Delta 4, 7, 10, 13, 16, 19), Sn1-Lpc (22:6) [extracellular] + Orthophosphate [cytoplasm]
   Genes: Atp8b1

5257. Transport of 1-Docosahexenoylglycerophosphocholine (Delta 4, 7, 10, 13, 16, 19), Sn1-Lpc (22:6)
   ATP [cytoplasm] + H2O [cytoplasm] + 1-Docosahexenoylglycerophosphocholine (Delta 4, 7, 10, 13, 16, 19), Sn1-Lpc (22:6) [cytoplasm] + 0.426654 prot_E9Q114 [cytoplasm] => ADP [cytoplasm] + H+ [cytoplasm] + 1-Docosahexenoylglycerophosphocholine (Delta 4, 7, 10, 13, 16, 19), Sn1-Lpc (22:6) [extracellular] + Orthophosphate [cytoplasm]
   Genes: Atp8b2

5258. Transport of 1-Docosahexenoylglycerophosphocholine (Delta 4, 7, 10, 13, 16, 19), Sn1-Lpc (22:6)
   ATP [cytoplasm] + H2O [cytoplasm] + 1-Docosahexenoylglycerophosphocholine (Delta 4, 7, 10, 13, 16, 19), Sn1-Lpc (22:6) [cytoplasm] + 0.483709 prot_A0A140LHF0 [cytoplasm] => ADP [cytoplasm] + H+ [cytoplasm] + 1-Docosahexenoylglycerophosphocholine (Delta 4, 7, 10, 13, 16, 19), Sn1-Lpc (22:6) [extracellular] + Orthophosphate [cytoplasm]
   Genes: Atp10a

5259. Transport of 2-Linoleoylglycerophosphocholine
   ATP [cytoplasm] + H2O [cytoplasm] + 2-Linoleoylglycerophosphocholine [cytoplasm] + 0.446847 prot_Q3TN75 [cytoplasm] => ADP [cytoplasm] + H+ [cytoplasm] + 2-Linoleoylglycerophosphocholine [extracellular] + Orthophosphate [cytoplasm]
   Genes: Abcb4

5260. Transport of 2-Linoleoylglycerophosphocholine, Vescicular
   2-Linoleoylglycerophosphocholine [extracellular] => 2-Linoleoylglycerophosphocholine [cytoplasm]

5261. Transport of 2-Linoleoylglycerophosphocholine
   ATP [cytoplasm] + H2O [cytoplasm] + 2-Linoleoylglycerophosphocholine [cytoplasm] + 4.98752 prot_Q8BPY1 [cytoplasm] => ADP [cytoplasm] + H+ [cytoplasm] + 2-Linoleoylglycerophosphocholine [extracellular] + Orthophosphate [cytoplasm]
   Genes: Abca1

5262. Transport of 2-Linoleoylglycerophosphocholine
   ATP [cytoplasm] + H2O [cytoplasm] + 2-Linoleoylglycerophosphocholine [cytoplasm] + 0.215433 prot_A0A494B9Z8 [cytoplasm] => ADP [cytoplasm] + H+ [cytoplasm] + 2-Linoleoylglycerophosphocholine [extracellular] + Orthophosphate [cytoplasm]
   Genes: Atp8b1

5263. Transport of 2-Linoleoylglycerophosphocholine
   ATP [cytoplasm] + H2O [cytoplasm] + 2-Linoleoylglycerophosphocholine [cytoplasm] + 0.426654 prot_E9Q114 [cytoplasm] => ADP [cytoplasm] + H+ [cytoplasm] + 2-Linoleoylglycerophosphocholine [extracellular] + Orthophosphate [cytoplasm]
   Genes: Atp8b2

5264. Transport of 2-Linoleoylglycerophosphocholine
   ATP [cytoplasm] + H2O [cytoplasm] + 2-Linoleoylglycerophosphocholine [cytoplasm] + 0.483709 prot_A0A140LHF0 [cytoplasm] => ADP [cytoplasm] + H+ [cytoplasm] + 2-Linoleoylglycerophosphocholine [extracellular] + Orthophosphate [cytoplasm]
   Genes: Atp10a

5265. Transport of 2-Oleoylglycerophosphocholine
   ATP [cytoplasm] + H2O [cytoplasm] + 2-Oleoylglycerophosphocholine [cytoplasm] + 3.71671 prot_Q3TN75 [cytoplasm] => ADP [cytoplasm] + H+ [cytoplasm] + 2-Oleoylglycerophosphocholine [extracellular] + Orthophosphate [cytoplasm]
   Genes: Abcb4

5266. Transport of 2-Oleoylglycerophosphocholine, Vescicular
   2-Oleoylglycerophosphocholine [extracellular] => 2-Oleoylglycerophosphocholine [cytoplasm]

5267. Transport of 2-Oleoylglycerophosphocholine
   ATP [cytoplasm] + H2O [cytoplasm] + 2-Oleoylglycerophosphocholine [cytoplasm] + 35.1573 prot_Q8BPY1 [cytoplasm] => ADP [cytoplasm] + H+ [cytoplasm] + 2-Oleoylglycerophosphocholine [extracellular] + Orthophosphate [cytoplasm]
   Genes: Abca1

5268. Transport of 2-Oleoylglycerophosphocholine
   ATP [cytoplasm] + H2O [cytoplasm] + 2-Oleoylglycerophosphocholine [cytoplasm] + 0.347475 prot_A0A494B9Z8 [cytoplasm] => ADP [cytoplasm] + H+ [cytoplasm] + 2-Oleoylglycerophosphocholine [extracellular] + Orthophosphate [cytoplasm]
   Genes: Atp8b1

5269. Transport of 2-Oleoylglycerophosphocholine
   ATP [cytoplasm] + H2O [cytoplasm] + 2-Oleoylglycerophosphocholine [cytoplasm] + 0.0348639 prot_E9Q114 [cytoplasm] => ADP [cytoplasm] + H+ [cytoplasm] + 2-Oleoylglycerophosphocholine [extracellular] + Orthophosphate [cytoplasm]
   Genes: Atp8b2

5270. Transport of 2-Oleoylglycerophosphocholine
   ATP [cytoplasm] + H2O [cytoplasm] + 2-Oleoylglycerophosphocholine [cytoplasm] + 22.2236 prot_A0A140LHF0 [cytoplasm] => ADP [cytoplasm] + H+ [cytoplasm] + 2-Oleoylglycerophosphocholine [extracellular] + Orthophosphate [cytoplasm]
   Genes: Atp10a

5271. Transport of 2-Palmitoylglycerophosphocholine
   2-Palmitoylglycerophosphocholine [extracellular] => 2-Palmitoylglycerophosphocholine [cytoplasm]

5272. Transport of 2-Palmitoylglycerophosphocholine (reversible)
   2-Palmitoylglycerophosphocholine [cytoplasm] => 2-Palmitoylglycerophosphocholine [extracellular]

5273. Transport of 2-Stearoylglycerophosphocholine
   ATP [cytoplasm] + H2O [cytoplasm] + 2-Stearoylglycerophosphocholine [cytoplasm] + 0.446847 prot_Q3TN75 [cytoplasm] => ADP [cytoplasm] + H+ [cytoplasm] + 2-Stearoylglycerophosphocholine [extracellular] + Orthophosphate [cytoplasm]
   Genes: Abcb4

5274. Transport of 2-Stearoylglycerophosphocholine, Vescicular
   2-Stearoylglycerophosphocholine [extracellular] => 2-Stearoylglycerophosphocholine [cytoplasm]

5275. Transport of 2-Stearoylglycerophosphocholine
   ATP [cytoplasm] + H2O [cytoplasm] + 2-Stearoylglycerophosphocholine [cytoplasm] + 4.98752 prot_Q8BPY1 [cytoplasm] => ADP [cytoplasm] + H+ [cytoplasm] + 2-Stearoylglycerophosphocholine [extracellular] + Orthophosphate [cytoplasm]
   Genes: Abca1

5276. Transport of 2-Stearoylglycerophosphocholine
   ATP [cytoplasm] + H2O [cytoplasm] + 2-Stearoylglycerophosphocholine [cytoplasm] + 0.215433 prot_A0A494B9Z8 [cytoplasm] => ADP [cytoplasm] + H+ [cytoplasm] + 2-Stearoylglycerophosphocholine [extracellular] + Orthophosphate [cytoplasm]
   Genes: Atp8b1

5277. Transport of 2-Stearoylglycerophosphocholine
   ATP [cytoplasm] + H2O [cytoplasm] + 2-Stearoylglycerophosphocholine [cytoplasm] + 0.426654 prot_E9Q114 [cytoplasm] => ADP [cytoplasm] + H+ [cytoplasm] + 2-Stearoylglycerophosphocholine [extracellular] + Orthophosphate [cytoplasm]
   Genes: Atp8b2

5278. Transport of 2-Stearoylglycerophosphocholine
   ATP [cytoplasm] + H2O [cytoplasm] + 2-Stearoylglycerophosphocholine [cytoplasm] + 0.483709 prot_A0A140LHF0 [cytoplasm] => ADP [cytoplasm] + H+ [cytoplasm] + 2-Stearoylglycerophosphocholine [extracellular] + Orthophosphate [cytoplasm]
   Genes: Atp10a

5279. Transport of 1-Arachidonoyl-Glycero-3-Phosphocholine
   ATP [cytoplasm] + H2O [cytoplasm] + 1-Arachidonoyl-Glycero-3-Phosphocholine [cytoplasm] + 1.76572 prot_Q3TN75 [cytoplasm] => ADP [cytoplasm] + H+ [cytoplasm] + 1-Arachidonoyl-Glycero-3-Phosphocholine [extracellular] + Orthophosphate [cytoplasm]
   Genes: Abcb4

5280. Transport of 1-Arachidonoyl-Glycero-3-Phosphocholine, Vescicular
   1-Arachidonoyl-Glycero-3-Phosphocholine [extracellular] => 1-Arachidonoyl-Glycero-3-Phosphocholine [cytoplasm]

5281. Transport of 1-Arachidonoyl-Glycero-3-Phosphocholine
   ATP [cytoplasm] + H2O [cytoplasm] + 1-Arachidonoyl-Glycero-3-Phosphocholine [cytoplasm] + 19.4749 prot_Q8BPY1 [cytoplasm] => ADP [cytoplasm] + H+ [cytoplasm] + 1-Arachidonoyl-Glycero-3-Phosphocholine [extracellular] + Orthophosphate [cytoplasm]
   Genes: Abca1

5282. Transport of 1-Arachidonoyl-Glycero-3-Phosphocholine
   ATP [cytoplasm] + H2O [cytoplasm] + 1-Arachidonoyl-Glycero-3-Phosphocholine [cytoplasm] + 0.201567 prot_A0A494B9Z8 [cytoplasm] => ADP [cytoplasm] + H+ [cytoplasm] + 1-Arachidonoyl-Glycero-3-Phosphocholine [extracellular] + Orthophosphate [cytoplasm]
   Genes: Atp8b1

5283. Transport of 1-Arachidonoyl-Glycero-3-Phosphocholine
   ATP [cytoplasm] + H2O [cytoplasm] + 1-Arachidonoyl-Glycero-3-Phosphocholine [cytoplasm] + 0.0149689 prot_E9Q114 [cytoplasm] => ADP [cytoplasm] + H+ [cytoplasm] + 1-Arachidonoyl-Glycero-3-Phosphocholine [extracellular] + Orthophosphate [cytoplasm]
   Genes: Atp8b2

5284. Transport of 1-Arachidonoyl-Glycero-3-Phosphocholine
   ATP [cytoplasm] + H2O [cytoplasm] + 1-Arachidonoyl-Glycero-3-Phosphocholine [cytoplasm] + 10.8387 prot_A0A140LHF0 [cytoplasm] => ADP [cytoplasm] + H+ [cytoplasm] + 1-Arachidonoyl-Glycero-3-Phosphocholine [extracellular] + Orthophosphate [cytoplasm]
   Genes: Atp10a

5285. Transport of 1-Docosahexaenoylglycerophosphocholine
   ATP [cytoplasm] + H2O [cytoplasm] + 1-Docosahexaenoylglycerophosphocholine [cytoplasm] + 0.446847 prot_Q3TN75 [cytoplasm] => ADP [cytoplasm] + H+ [cytoplasm] + 1-Docosahexaenoylglycerophosphocholine [extracellular] + Orthophosphate [cytoplasm]
   Genes: Abcb4

5286. Transport of 1-Docosahexaenoylglycerophosphocholine, Vescicular
   1-Docosahexaenoylglycerophosphocholine [extracellular] => 1-Docosahexaenoylglycerophosphocholine [cytoplasm]

5287. Transport of 1-Docosahexaenoylglycerophosphocholine
   ATP [cytoplasm] + H2O [cytoplasm] + 1-Docosahexaenoylglycerophosphocholine [cytoplasm] + 4.98752 prot_Q8BPY1 [cytoplasm] => ADP [cytoplasm] + H+ [cytoplasm] + 1-Docosahexaenoylglycerophosphocholine [extracellular] + Orthophosphate [cytoplasm]
   Genes: Abca1

5288. Transport of 1-Docosahexaenoylglycerophosphocholine
   ATP [cytoplasm] + H2O [cytoplasm] + 1-Docosahexaenoylglycerophosphocholine [cytoplasm] + 0.215433 prot_A0A494B9Z8 [cytoplasm] => ADP [cytoplasm] + H+ [cytoplasm] + 1-Docosahexaenoylglycerophosphocholine [extracellular] + Orthophosphate [cytoplasm]
   Genes: Atp8b1

5289. Transport of 1-Docosahexaenoylglycerophosphocholine
   ATP [cytoplasm] + H2O [cytoplasm] + 1-Docosahexaenoylglycerophosphocholine [cytoplasm] + 0.426654 prot_E9Q114 [cytoplasm] => ADP [cytoplasm] + H+ [cytoplasm] + 1-Docosahexaenoylglycerophosphocholine [extracellular] + Orthophosphate [cytoplasm]
   Genes: Atp8b2

5290. Transport of 1-Docosahexaenoylglycerophosphocholine
   ATP [cytoplasm] + H2O [cytoplasm] + 1-Docosahexaenoylglycerophosphocholine [cytoplasm] + 0.483709 prot_A0A140LHF0 [cytoplasm] => ADP [cytoplasm] + H+ [cytoplasm] + 1-Docosahexaenoylglycerophosphocholine [extracellular] + Orthophosphate [cytoplasm]
   Genes: Atp10a

5291. Transport of 1-Eicosadienoylglycerophosphocholine (Delta 11, 14)
   ATP [cytoplasm] + H2O [cytoplasm] + 1-Eicosadienoylglycerophosphocholine (Delta 11,14) [cytoplasm] + 0.446847 prot_Q3TN75 [cytoplasm] => ADP [cytoplasm] + H+ [cytoplasm] + 1-Eicosadienoylglycerophosphocholine (Delta 11,14) [extracellular] + Orthophosphate [cytoplasm]
   Genes: Abcb4

5292. Transport of 1-Eicosadienoylglycerophosphocholine (Delta 11, 14), Vescicular
   1-Eicosadienoylglycerophosphocholine (Delta 11,14) [extracellular] => 1-Eicosadienoylglycerophosphocholine (Delta 11,14) [cytoplasm]

5293. Transport of 1-Eicosadienoylglycerophosphocholine (Delta 11, 14)
   ATP [cytoplasm] + H2O [cytoplasm] + 1-Eicosadienoylglycerophosphocholine (Delta 11,14) [cytoplasm] + 4.98752 prot_Q8BPY1 [cytoplasm] => ADP [cytoplasm] + H+ [cytoplasm] + 1-Eicosadienoylglycerophosphocholine (Delta 11,14) [extracellular] + Orthophosphate [cytoplasm]
   Genes: Abca1

5294. Transport of 1-Eicosadienoylglycerophosphocholine (Delta 11, 14)
   ATP [cytoplasm] + H2O [cytoplasm] + 1-Eicosadienoylglycerophosphocholine (Delta 11,14) [cytoplasm] + 0.215433 prot_A0A494B9Z8 [cytoplasm] => ADP [cytoplasm] + H+ [cytoplasm] + 1-Eicosadienoylglycerophosphocholine (Delta 11,14) [extracellular] + Orthophosphate [cytoplasm]
   Genes: Atp8b1

5295. Transport of 1-Eicosadienoylglycerophosphocholine (Delta 11, 14)
   ATP [cytoplasm] + H2O [cytoplasm] + 1-Eicosadienoylglycerophosphocholine (Delta 11,14) [cytoplasm] + 0.426654 prot_E9Q114 [cytoplasm] => ADP [cytoplasm] + H+ [cytoplasm] + 1-Eicosadienoylglycerophosphocholine (Delta 11,14) [extracellular] + Orthophosphate [cytoplasm]
   Genes: Atp8b2

5296. Transport of 1-Eicosadienoylglycerophosphocholine (Delta 11, 14)
   ATP [cytoplasm] + H2O [cytoplasm] + 1-Eicosadienoylglycerophosphocholine (Delta 11,14) [cytoplasm] + 0.483709 prot_A0A140LHF0 [cytoplasm] => ADP [cytoplasm] + H+ [cytoplasm] + 1-Eicosadienoylglycerophosphocholine (Delta 11,14) [extracellular] + Orthophosphate [cytoplasm]
   Genes: Atp10a

5297. Transport of 1-Eicosatrienoylglycerophosphocholine (Delta 11, 14, 17)
   ATP [cytoplasm] + H2O [cytoplasm] + 1-Eicosatrienoylglycerophosphocholine (Delta 11, 14, 17) [cytoplasm] + 0.446847 prot_Q3TN75 [cytoplasm] => ADP [cytoplasm] + H+ [cytoplasm] + 1-Eicosatrienoylglycerophosphocholine (Delta 11, 14, 17) [extracellular] + Orthophosphate [cytoplasm]
   Genes: Abcb4

5298. Transport of 1-Eicosatrienoylglycerophosphocholine (Delta 11, 14, 17), Vescicular
   1-Eicosatrienoylglycerophosphocholine (Delta 11, 14, 17) [extracellular] => 1-Eicosatrienoylglycerophosphocholine (Delta 11, 14, 17) [cytoplasm]

5299. Transport of 1-Eicosatrienoylglycerophosphocholine (Delta 11, 14, 17)
   ATP [cytoplasm] + H2O [cytoplasm] + 1-Eicosatrienoylglycerophosphocholine (Delta 11, 14, 17) [cytoplasm] + 4.98752 prot_Q8BPY1 [cytoplasm] => ADP [cytoplasm] + H+ [cytoplasm] + 1-Eicosatrienoylglycerophosphocholine (Delta 11, 14, 17) [extracellular] + Orthophosphate [cytoplasm]
   Genes: Abca1

5300. Transport of 1-Eicosatrienoylglycerophosphocholine (Delta 11, 14, 17)
   ATP [cytoplasm] + H2O [cytoplasm] + 1-Eicosatrienoylglycerophosphocholine (Delta 11, 14, 17) [cytoplasm] + 0.215433 prot_A0A494B9Z8 [cytoplasm] => ADP [cytoplasm] + H+ [cytoplasm] + 1-Eicosatrienoylglycerophosphocholine (Delta 11, 14, 17) [extracellular] + Orthophosphate [cytoplasm]
   Genes: Atp8b1

5301. Transport of 1-Eicosatrienoylglycerophosphocholine (Delta 11, 14, 17)
   ATP [cytoplasm] + H2O [cytoplasm] + 1-Eicosatrienoylglycerophosphocholine (Delta 11, 14, 17) [cytoplasm] + 0.426654 prot_E9Q114 [cytoplasm] => ADP [cytoplasm] + H+ [cytoplasm] + 1-Eicosatrienoylglycerophosphocholine (Delta 11, 14, 17) [extracellular] + Orthophosphate [cytoplasm]
   Genes: Atp8b2

5302. Transport of 1-Eicosatrienoylglycerophosphocholine (Delta 11, 14, 17)
   ATP [cytoplasm] + H2O [cytoplasm] + 1-Eicosatrienoylglycerophosphocholine (Delta 11, 14, 17) [cytoplasm] + 0.483709 prot_A0A140LHF0 [cytoplasm] => ADP [cytoplasm] + H+ [cytoplasm] + 1-Eicosatrienoylglycerophosphocholine (Delta 11, 14, 17) [extracellular] + Orthophosphate [cytoplasm]
   Genes: Atp10a

5303. Transport of 1-Heptadecanoylglycerophosphocholine
   ATP [cytoplasm] + H2O [cytoplasm] + 1-Heptadecanoylglycerophosphocholine [cytoplasm] + 5.25585 prot_Q3TN75 [cytoplasm] => ADP [cytoplasm] + H+ [cytoplasm] + 1-Heptadecanoylglycerophosphocholine [extracellular] + Orthophosphate [cytoplasm]
   Genes: Abcb4

5304. Transport of 1-Heptadecanoylglycerophosphocholine, Vescicular
   1-Heptadecanoylglycerophosphocholine [extracellular] => 1-Heptadecanoylglycerophosphocholine [cytoplasm]

5305. Transport of 1-Heptadecanoylglycerophosphocholine
   ATP [cytoplasm] + H2O [cytoplasm] + 1-Heptadecanoylglycerophosphocholine [cytoplasm] + 39.5797 prot_Q8BPY1 [cytoplasm] => ADP [cytoplasm] + H+ [cytoplasm] + 1-Heptadecanoylglycerophosphocholine [extracellular] + Orthophosphate [cytoplasm]
   Genes: Abca1

5306. Transport of 1-Heptadecanoylglycerophosphocholine
   ATP [cytoplasm] + H2O [cytoplasm] + 1-Heptadecanoylglycerophosphocholine [cytoplasm] + 0.358538 prot_A0A494B9Z8 [cytoplasm] => ADP [cytoplasm] + H+ [cytoplasm] + 1-Heptadecanoylglycerophosphocholine [extracellular] + Orthophosphate [cytoplasm]
   Genes: Atp8b1

5307. Transport of 1-Heptadecanoylglycerophosphocholine
   ATP [cytoplasm] + H2O [cytoplasm] + 1-Heptadecanoylglycerophosphocholine [cytoplasm] + 0.0306801 prot_E9Q114 [cytoplasm] => ADP [cytoplasm] + H+ [cytoplasm] + 1-Heptadecanoylglycerophosphocholine [extracellular] + Orthophosphate [cytoplasm]
   Genes: Atp8b2

5308. Transport of 1-Heptadecanoylglycerophosphocholine
   ATP [cytoplasm] + H2O [cytoplasm] + 1-Heptadecanoylglycerophosphocholine [cytoplasm] + 31.3017 prot_A0A140LHF0 [cytoplasm] => ADP [cytoplasm] + H+ [cytoplasm] + 1-Heptadecanoylglycerophosphocholine [extracellular] + Orthophosphate [cytoplasm]
   Genes: Atp10a

5309. Transport of 1-Linoleoylglycerophosphocholine (Delta 9, 12)
   ATP [cytoplasm] + H2O [cytoplasm] + 1-Linoleoylglycerophosphocholine (Delta 9,12) [cytoplasm] + 0.446847 prot_Q3TN75 [cytoplasm] => ADP [cytoplasm] + H+ [cytoplasm] + 1-Linoleoylglycerophosphocholine (Delta 9,12) [extracellular] + Orthophosphate [cytoplasm]
   Genes: Abcb4

5310. Transport of 1-Linoleoylglycerophosphocholine (Delta 9, 12), Vescicular
   1-Linoleoylglycerophosphocholine (Delta 9,12) [extracellular] => 1-Linoleoylglycerophosphocholine (Delta 9,12) [cytoplasm]

5311. Transport of 1-Linoleoylglycerophosphocholine (Delta 9, 12)
   ATP [cytoplasm] + H2O [cytoplasm] + 1-Linoleoylglycerophosphocholine (Delta 9,12) [cytoplasm] + 4.98752 prot_Q8BPY1 [cytoplasm] => ADP [cytoplasm] + H+ [cytoplasm] + 1-Linoleoylglycerophosphocholine (Delta 9,12) [extracellular] + Orthophosphate [cytoplasm]
   Genes: Abca1

5312. Transport of 1-Linoleoylglycerophosphocholine (Delta 9, 12)
   ATP [cytoplasm] + H2O [cytoplasm] + 1-Linoleoylglycerophosphocholine (Delta 9,12) [cytoplasm] + 0.215433 prot_A0A494B9Z8 [cytoplasm] => ADP [cytoplasm] + H+ [cytoplasm] + 1-Linoleoylglycerophosphocholine (Delta 9,12) [extracellular] + Orthophosphate [cytoplasm]
   Genes: Atp8b1

5313. Transport of 1-Linoleoylglycerophosphocholine (Delta 9, 12)
   ATP [cytoplasm] + H2O [cytoplasm] + 1-Linoleoylglycerophosphocholine (Delta 9,12) [cytoplasm] + 0.426654 prot_E9Q114 [cytoplasm] => ADP [cytoplasm] + H+ [cytoplasm] + 1-Linoleoylglycerophosphocholine (Delta 9,12) [extracellular] + Orthophosphate [cytoplasm]
   Genes: Atp8b2

5314. Transport of 1-Linoleoylglycerophosphocholine (Delta 9, 12)
   ATP [cytoplasm] + H2O [cytoplasm] + 1-Linoleoylglycerophosphocholine (Delta 9,12) [cytoplasm] + 0.483709 prot_A0A140LHF0 [cytoplasm] => ADP [cytoplasm] + H+ [cytoplasm] + 1-Linoleoylglycerophosphocholine (Delta 9,12) [extracellular] + Orthophosphate [cytoplasm]
   Genes: Atp10a

5315. Transport of 1-Myristoylglycerophosphocholine
   ATP [cytoplasm] + H2O [cytoplasm] + 1-Myristoylglycerophosphocholine [cytoplasm] + 5.43956 prot_Q3TN75 [cytoplasm] => ADP [cytoplasm] + H+ [cytoplasm] + 1-Myristoylglycerophosphocholine [extracellular] + Orthophosphate [cytoplasm]
   Genes: Abcb4

5316. Transport of 1-Myristoylglycerophosphocholine, Vescicular
   1-Myristoylglycerophosphocholine [extracellular] => 1-Myristoylglycerophosphocholine [cytoplasm]

5317. Transport of 1-Myristoylglycerophosphocholine
   ATP [cytoplasm] + H2O [cytoplasm] + 1-Myristoylglycerophosphocholine [cytoplasm] + 37.1154 prot_Q8BPY1 [cytoplasm] => ADP [cytoplasm] + H+ [cytoplasm] + 1-Myristoylglycerophosphocholine [extracellular] + Orthophosphate [cytoplasm]
   Genes: Abca1

5318. Transport of 1-Myristoylglycerophosphocholine
   ATP [cytoplasm] + H2O [cytoplasm] + 1-Myristoylglycerophosphocholine [cytoplasm] + 0.349585 prot_A0A494B9Z8 [cytoplasm] => ADP [cytoplasm] + H+ [cytoplasm] + 1-Myristoylglycerophosphocholine [extracellular] + Orthophosphate [cytoplasm]
   Genes: Atp8b1

5319. Transport of 1-Myristoylglycerophosphocholine
   ATP [cytoplasm] + H2O [cytoplasm] + 1-Myristoylglycerophosphocholine [cytoplasm] + 0.0280931 prot_E9Q114 [cytoplasm] => ADP [cytoplasm] + H+ [cytoplasm] + 1-Myristoylglycerophosphocholine [extracellular] + Orthophosphate [cytoplasm]
   Genes: Atp8b2

5320. Transport of 1-Myristoylglycerophosphocholine
   ATP [cytoplasm] + H2O [cytoplasm] + 1-Myristoylglycerophosphocholine [cytoplasm] + 32.1519 prot_A0A140LHF0 [cytoplasm] => ADP [cytoplasm] + H+ [cytoplasm] + 1-Myristoylglycerophosphocholine [extracellular] + Orthophosphate [cytoplasm]
   Genes: Atp10a

5321. Transport of 1-Pentadecanoylglycerophosphocholine, Sn1-Lpc (15:0)
   ATP [cytoplasm] + H2O [cytoplasm] + Lysophosphatidylcholine pool, average acyl composition [cytoplasm] + 0.446847 prot_Q3TN75 [cytoplasm] => ADP [cytoplasm] + H+ [cytoplasm] + Lysophosphatidylcholine pool, average acyl composition [extracellular] + Orthophosphate [cytoplasm]
   Genes: Abcb4

5322. Transport of 1-Pentadecanoylglycerophosphocholine, Sn1-Lpc (15:0), Vescicular
   Lysophosphatidylcholine pool, average acyl composition [extracellular] => Lysophosphatidylcholine pool, average acyl composition [cytoplasm]

5323. Transport of 1-Pentadecanoylglycerophosphocholine, Sn1-Lpc (15:0)
   ATP [cytoplasm] + H2O [cytoplasm] + Lysophosphatidylcholine pool, average acyl composition [cytoplasm] + 4.98752 prot_Q8BPY1 [cytoplasm] => ADP [cytoplasm] + H+ [cytoplasm] + Lysophosphatidylcholine pool, average acyl composition [extracellular] + Orthophosphate [cytoplasm]
   Genes: Abca1

5324. Transport of 1-Pentadecanoylglycerophosphocholine, Sn1-Lpc (15:0)
   ATP [cytoplasm] + H2O [cytoplasm] + Lysophosphatidylcholine pool, average acyl composition [cytoplasm] + 0.215433 prot_A0A494B9Z8 [cytoplasm] => ADP [cytoplasm] + H+ [cytoplasm] + Lysophosphatidylcholine pool, average acyl composition [extracellular] + Orthophosphate [cytoplasm]
   Genes: Atp8b1

5325. Transport of 1-Pentadecanoylglycerophosphocholine, Sn1-Lpc (15:0)
   ATP [cytoplasm] + H2O [cytoplasm] + Lysophosphatidylcholine pool, average acyl composition [cytoplasm] + 0.426654 prot_E9Q114 [cytoplasm] => ADP [cytoplasm] + H+ [cytoplasm] + Lysophosphatidylcholine pool, average acyl composition [extracellular] + Orthophosphate [cytoplasm]
   Genes: Atp8b2

5326. Transport of 1-Pentadecanoylglycerophosphocholine, Sn1-Lpc (15:0)
   ATP [cytoplasm] + H2O [cytoplasm] + Lysophosphatidylcholine pool, average acyl composition [cytoplasm] + 0.483709 prot_A0A140LHF0 [cytoplasm] => ADP [cytoplasm] + H+ [cytoplasm] + Lysophosphatidylcholine pool, average acyl composition [extracellular] + Orthophosphate [cytoplasm]
   Genes: Atp10a

5327. Transport of 1-Octadeca-Trienoylglycerophosphocholine, Sn1-Lpc (18:3, Delta 6, 9, 12)
   ATP [cytoplasm] + H2O [cytoplasm] + 1-Octadeca-Trienoylglycerophosphocholine, Sn1-Lpc (18:3, Delta 6, 9, 12) [cytoplasm] + 0.446847 prot_Q3TN75 [cytoplasm] => ADP [cytoplasm] + H+ [cytoplasm] + 1-Octadeca-Trienoylglycerophosphocholine, Sn1-Lpc (18:3, Delta 6, 9, 12) [extracellular] + Orthophosphate [cytoplasm]
   Genes: Abcb4

5328. Transport of 1-Octadeca-Trienoylglycerophosphocholine, Sn1-Lpc (18:3, Delta 6, 9, 12), Vescicular
   1-Octadeca-Trienoylglycerophosphocholine, Sn1-Lpc (18:3, Delta 6, 9, 12) [extracellular] => 1-Octadeca-Trienoylglycerophosphocholine, Sn1-Lpc (18:3, Delta 6, 9, 12) [cytoplasm]

5329. Transport of 1-Octadeca-Trienoylglycerophosphocholine, Sn1-Lpc (18:3, Delta 6, 9, 12)
   ATP [cytoplasm] + H2O [cytoplasm] + 1-Octadeca-Trienoylglycerophosphocholine, Sn1-Lpc (18:3, Delta 6, 9, 12) [cytoplasm] + 4.98752 prot_Q8BPY1 [cytoplasm] => ADP [cytoplasm] + H+ [cytoplasm] + 1-Octadeca-Trienoylglycerophosphocholine, Sn1-Lpc (18:3, Delta 6, 9, 12) [extracellular] + Orthophosphate [cytoplasm]
   Genes: Abca1

5330. Transport of 1-Octadeca-Trienoylglycerophosphocholine, Sn1-Lpc (18:3, Delta 6, 9, 12)
   ATP [cytoplasm] + H2O [cytoplasm] + 1-Octadeca-Trienoylglycerophosphocholine, Sn1-Lpc (18:3, Delta 6, 9, 12) [cytoplasm] + 0.215433 prot_A0A494B9Z8 [cytoplasm] => ADP [cytoplasm] + H+ [cytoplasm] + 1-Octadeca-Trienoylglycerophosphocholine, Sn1-Lpc (18:3, Delta 6, 9, 12) [extracellular] + Orthophosphate [cytoplasm]
   Genes: Atp8b1

5331. Transport of 1-Octadeca-Trienoylglycerophosphocholine, Sn1-Lpc (18:3, Delta 6, 9, 12)
   ATP [cytoplasm] + H2O [cytoplasm] + 1-Octadeca-Trienoylglycerophosphocholine, Sn1-Lpc (18:3, Delta 6, 9, 12) [cytoplasm] + 0.426654 prot_E9Q114 [cytoplasm] => ADP [cytoplasm] + H+ [cytoplasm] + 1-Octadeca-Trienoylglycerophosphocholine, Sn1-Lpc (18:3, Delta 6, 9, 12) [extracellular] + Orthophosphate [cytoplasm]
   Genes: Atp8b2

5332. Transport of 1-Octadeca-Trienoylglycerophosphocholine, Sn1-Lpc (18:3, Delta 6, 9, 12)
   ATP [cytoplasm] + H2O [cytoplasm] + 1-Octadeca-Trienoylglycerophosphocholine, Sn1-Lpc (18:3, Delta 6, 9, 12) [cytoplasm] + 0.483709 prot_A0A140LHF0 [cytoplasm] => ADP [cytoplasm] + H+ [cytoplasm] + 1-Octadeca-Trienoylglycerophosphocholine, Sn1-Lpc (18:3, Delta 6, 9, 12) [extracellular] + Orthophosphate [cytoplasm]
   Genes: Atp10a

5333. Transport of 1-Octadeca-Trienoylglycerophosphocholine, Sn1-Lpc (18:3, Delta 9, 12, 15)
   ATP [cytoplasm] + H2O [cytoplasm] + 1-Octadeca-Trienoylglycerophosphocholine, Sn1-Lpc (18:3, Delta 9, 12, 15) [cytoplasm] + 0.446847 prot_Q3TN75 [cytoplasm] => ADP [cytoplasm] + H+ [cytoplasm] + 1-Octadeca-Trienoylglycerophosphocholine, Sn1-Lpc (18:3, Delta 9, 12, 15) [extracellular] + Orthophosphate [cytoplasm]
   Genes: Abcb4

5334. Transport of 1-Octadeca-Trienoylglycerophosphocholine, Sn1-Lpc (18:3, Delta 9, 12, 15), Vescicular
   1-Octadeca-Trienoylglycerophosphocholine, Sn1-Lpc (18:3, Delta 9, 12, 15) [extracellular] => 1-Octadeca-Trienoylglycerophosphocholine, Sn1-Lpc (18:3, Delta 9, 12, 15) [cytoplasm]

5335. Transport of 1-Octadeca-Trienoylglycerophosphocholine, Sn1-Lpc (18:3, Delta 9, 12, 15)
   ATP [cytoplasm] + H2O [cytoplasm] + 1-Octadeca-Trienoylglycerophosphocholine, Sn1-Lpc (18:3, Delta 9, 12, 15) [cytoplasm] + 4.98752 prot_Q8BPY1 [cytoplasm] => ADP [cytoplasm] + H+ [cytoplasm] + 1-Octadeca-Trienoylglycerophosphocholine, Sn1-Lpc (18:3, Delta 9, 12, 15) [extracellular] + Orthophosphate [cytoplasm]
   Genes: Abca1

5336. Transport of 1-Octadeca-Trienoylglycerophosphocholine, Sn1-Lpc (18:3, Delta 9, 12, 15)
   ATP [cytoplasm] + H2O [cytoplasm] + 1-Octadeca-Trienoylglycerophosphocholine, Sn1-Lpc (18:3, Delta 9, 12, 15) [cytoplasm] + 0.215433 prot_A0A494B9Z8 [cytoplasm] => ADP [cytoplasm] + H+ [cytoplasm] + 1-Octadeca-Trienoylglycerophosphocholine, Sn1-Lpc (18:3, Delta 9, 12, 15) [extracellular] + Orthophosphate [cytoplasm]
   Genes: Atp8b1

5337. Transport of 1-Octadeca-Trienoylglycerophosphocholine, Sn1-Lpc (18:3, Delta 9, 12, 15)
   ATP [cytoplasm] + H2O [cytoplasm] + 1-Octadeca-Trienoylglycerophosphocholine, Sn1-Lpc (18:3, Delta 9, 12, 15) [cytoplasm] + 0.426654 prot_E9Q114 [cytoplasm] => ADP [cytoplasm] + H+ [cytoplasm] + 1-Octadeca-Trienoylglycerophosphocholine, Sn1-Lpc (18:3, Delta 9, 12, 15) [extracellular] + Orthophosphate [cytoplasm]
   Genes: Atp8b2

5338. Transport of 1-Octadeca-Trienoylglycerophosphocholine, Sn1-Lpc (18:3, Delta 9, 12, 15)
   ATP [cytoplasm] + H2O [cytoplasm] + 1-Octadeca-Trienoylglycerophosphocholine, Sn1-Lpc (18:3, Delta 9, 12, 15) [cytoplasm] + 0.483709 prot_A0A140LHF0 [cytoplasm] => ADP [cytoplasm] + H+ [cytoplasm] + 1-Octadeca-Trienoylglycerophosphocholine, Sn1-Lpc (18:3, Delta 9, 12, 15) [extracellular] + Orthophosphate [cytoplasm]
   Genes: Atp10a

5339. Transport of 1-NoNADecanoylglycerophosphocholine, Sn1-Lpc (19:0)
   ATP [cytoplasm] + H2O [cytoplasm] + 1-Nonadecanoylglycerophosphocholine, Sn1-Lpc (19:0) [cytoplasm] + 0.446847 prot_Q3TN75 [cytoplasm] => ADP [cytoplasm] + H+ [cytoplasm] + 1-Nonadecanoylglycerophosphocholine, Sn1-Lpc (19:0) [extracellular] + Orthophosphate [cytoplasm]
   Genes: Abcb4

5340. Transport of 1-NoNADecanoylglycerophosphocholine, Sn1-Lpc (19:0), Vescicular
   1-Nonadecanoylglycerophosphocholine, Sn1-Lpc (19:0) [extracellular] => 1-Nonadecanoylglycerophosphocholine, Sn1-Lpc (19:0) [cytoplasm]

5341. Transport of 1-NoNADecanoylglycerophosphocholine, Sn1-Lpc (19:0)
   ATP [cytoplasm] + H2O [cytoplasm] + 1-Nonadecanoylglycerophosphocholine, Sn1-Lpc (19:0) [cytoplasm] + 4.98752 prot_Q8BPY1 [cytoplasm] => ADP [cytoplasm] + H+ [cytoplasm] + 1-Nonadecanoylglycerophosphocholine, Sn1-Lpc (19:0) [extracellular] + Orthophosphate [cytoplasm]
   Genes: Abca1

5342. Transport of 1-NoNADecanoylglycerophosphocholine, Sn1-Lpc (19:0)
   ATP [cytoplasm] + H2O [cytoplasm] + 1-Nonadecanoylglycerophosphocholine, Sn1-Lpc (19:0) [cytoplasm] + 0.215433 prot_A0A494B9Z8 [cytoplasm] => ADP [cytoplasm] + H+ [cytoplasm] + 1-Nonadecanoylglycerophosphocholine, Sn1-Lpc (19:0) [extracellular] + Orthophosphate [cytoplasm]
   Genes: Atp8b1

5343. Transport of 1-NoNADecanoylglycerophosphocholine, Sn1-Lpc (19:0)
   ATP [cytoplasm] + H2O [cytoplasm] + 1-Nonadecanoylglycerophosphocholine, Sn1-Lpc (19:0) [cytoplasm] + 0.426654 prot_E9Q114 [cytoplasm] => ADP [cytoplasm] + H+ [cytoplasm] + 1-Nonadecanoylglycerophosphocholine, Sn1-Lpc (19:0) [extracellular] + Orthophosphate [cytoplasm]
   Genes: Atp8b2

5344. Transport of 1-NoNADecanoylglycerophosphocholine, Sn1-Lpc (19:0)
   ATP [cytoplasm] + H2O [cytoplasm] + 1-Nonadecanoylglycerophosphocholine, Sn1-Lpc (19:0) [cytoplasm] + 0.483709 prot_A0A140LHF0 [cytoplasm] => ADP [cytoplasm] + H+ [cytoplasm] + 1-Nonadecanoylglycerophosphocholine, Sn1-Lpc (19:0) [extracellular] + Orthophosphate [cytoplasm]
   Genes: Atp10a

5345. Transport of 1-Eicosenoylglycerophosphocholine (Delta 11) , Sn1-Lpc (20:1)
   ATP [cytoplasm] + H2O [cytoplasm] + 1-Eicosenoylglycerophosphocholine (Delta 11) ,Sn1-Lpc (20:1) [cytoplasm] + 0.446847 prot_Q3TN75 [cytoplasm] => ADP [cytoplasm] + H+ [cytoplasm] + 1-Eicosenoylglycerophosphocholine (Delta 11) ,Sn1-Lpc (20:1) [extracellular] + Orthophosphate [cytoplasm]
   Genes: Abcb4

5346. Transport of 1-Eicosenoylglycerophosphocholine (Delta 11) , Sn1-Lpc (20:1), Vescicular
   1-Eicosenoylglycerophosphocholine (Delta 11) ,Sn1-Lpc (20:1) [extracellular] => 1-Eicosenoylglycerophosphocholine (Delta 11) ,Sn1-Lpc (20:1) [cytoplasm]

5347. Transport of 1-Eicosenoylglycerophosphocholine (Delta 11) , Sn1-Lpc (20:1)
   ATP [cytoplasm] + H2O [cytoplasm] + 1-Eicosenoylglycerophosphocholine (Delta 11) ,Sn1-Lpc (20:1) [cytoplasm] + 4.98752 prot_Q8BPY1 [cytoplasm] => ADP [cytoplasm] + H+ [cytoplasm] + 1-Eicosenoylglycerophosphocholine (Delta 11) ,Sn1-Lpc (20:1) [extracellular] + Orthophosphate [cytoplasm]
   Genes: Abca1

5348. Transport of 1-Eicosenoylglycerophosphocholine (Delta 11) , Sn1-Lpc (20:1)
   ATP [cytoplasm] + H2O [cytoplasm] + 1-Eicosenoylglycerophosphocholine (Delta 11) ,Sn1-Lpc (20:1) [cytoplasm] + 0.215433 prot_A0A494B9Z8 [cytoplasm] => ADP [cytoplasm] + H+ [cytoplasm] + 1-Eicosenoylglycerophosphocholine (Delta 11) ,Sn1-Lpc (20:1) [extracellular] + Orthophosphate [cytoplasm]
   Genes: Atp8b1

5349. Transport of 1-Eicosenoylglycerophosphocholine (Delta 11) , Sn1-Lpc (20:1)
   ATP [cytoplasm] + H2O [cytoplasm] + 1-Eicosenoylglycerophosphocholine (Delta 11) ,Sn1-Lpc (20:1) [cytoplasm] + 0.426654 prot_E9Q114 [cytoplasm] => ADP [cytoplasm] + H+ [cytoplasm] + 1-Eicosenoylglycerophosphocholine (Delta 11) ,Sn1-Lpc (20:1) [extracellular] + Orthophosphate [cytoplasm]
   Genes: Atp8b2

5350. Transport of 1-Eicosenoylglycerophosphocholine (Delta 11) , Sn1-Lpc (20:1)
   ATP [cytoplasm] + H2O [cytoplasm] + 1-Eicosenoylglycerophosphocholine (Delta 11) ,Sn1-Lpc (20:1) [cytoplasm] + 0.483709 prot_A0A140LHF0 [cytoplasm] => ADP [cytoplasm] + H+ [cytoplasm] + 1-Eicosenoylglycerophosphocholine (Delta 11) ,Sn1-Lpc (20:1) [extracellular] + Orthophosphate [cytoplasm]
   Genes: Atp10a

5351. Transport of 1-Dihomo-Linolenoylglycerophosphocholine (20:3, Delta 8, 11, 14), Lysopc A C20:3
   ATP [cytoplasm] + H2O [cytoplasm] + 1-Dihomo-Linolenoylglycerophosphocholine (20:3, Delta 8, 11, 14), Lysopc A C20:3 [cytoplasm] + 0.446847 prot_Q3TN75 [cytoplasm] => ADP [cytoplasm] + H+ [cytoplasm] + 1-Dihomo-Linolenoylglycerophosphocholine (20:3, Delta 8, 11, 14), Lysopc A C20:3 [extracellular] + Orthophosphate [cytoplasm]
   Genes: Abcb4

5352. Transport of 1-Dihomo-Linolenoylglycerophosphocholine (20:3, Delta 8, 11, 14), Lysopc A C20:3, Vescicular
   1-Dihomo-Linolenoylglycerophosphocholine (20:3, Delta 8, 11, 14), Lysopc A C20:3 [extracellular] => 1-Dihomo-Linolenoylglycerophosphocholine (20:3, Delta 8, 11, 14), Lysopc A C20:3 [cytoplasm]

5353. Transport of 1-Dihomo-Linolenoylglycerophosphocholine (20:3, Delta 8, 11, 14), Lysopc A C20:3
   ATP [cytoplasm] + H2O [cytoplasm] + 1-Dihomo-Linolenoylglycerophosphocholine (20:3, Delta 8, 11, 14), Lysopc A C20:3 [cytoplasm] + 4.98752 prot_Q8BPY1 [cytoplasm] => ADP [cytoplasm] + H+ [cytoplasm] + 1-Dihomo-Linolenoylglycerophosphocholine (20:3, Delta 8, 11, 14), Lysopc A C20:3 [extracellular] + Orthophosphate [cytoplasm]
   Genes: Abca1

5354. Transport of 1-Dihomo-Linolenoylglycerophosphocholine (20:3, Delta 8, 11, 14), Lysopc A C20:3
   ATP [cytoplasm] + H2O [cytoplasm] + 1-Dihomo-Linolenoylglycerophosphocholine (20:3, Delta 8, 11, 14), Lysopc A C20:3 [cytoplasm] + 0.215433 prot_A0A494B9Z8 [cytoplasm] => ADP [cytoplasm] + H+ [cytoplasm] + 1-Dihomo-Linolenoylglycerophosphocholine (20:3, Delta 8, 11, 14), Lysopc A C20:3 [extracellular] + Orthophosphate [cytoplasm]
   Genes: Atp8b1

5355. Transport of 1-Dihomo-Linolenoylglycerophosphocholine (20:3, Delta 8, 11, 14), Lysopc A C20:3
   ATP [cytoplasm] + H2O [cytoplasm] + 1-Dihomo-Linolenoylglycerophosphocholine (20:3, Delta 8, 11, 14), Lysopc A C20:3 [cytoplasm] + 0.426654 prot_E9Q114 [cytoplasm] => ADP [cytoplasm] + H+ [cytoplasm] + 1-Dihomo-Linolenoylglycerophosphocholine (20:3, Delta 8, 11, 14), Lysopc A C20:3 [extracellular] + Orthophosphate [cytoplasm]
   Genes: Atp8b2

5356. Transport of 1-Dihomo-Linolenoylglycerophosphocholine (20:3, Delta 8, 11, 14), Lysopc A C20:3
   ATP [cytoplasm] + H2O [cytoplasm] + 1-Dihomo-Linolenoylglycerophosphocholine (20:3, Delta 8, 11, 14), Lysopc A C20:3 [cytoplasm] + 0.483709 prot_A0A140LHF0 [cytoplasm] => ADP [cytoplasm] + H+ [cytoplasm] + 1-Dihomo-Linolenoylglycerophosphocholine (20:3, Delta 8, 11, 14), Lysopc A C20:3 [extracellular] + Orthophosphate [cytoplasm]
   Genes: Atp10a

Subsystem: Transport, extracellular